Glycolysis / Gluconeogenesis in Escherichia coli str. K-12 substr. MG1655
Subsystem of m9-EX_glc__D_e:10.0-EX_glu__L_e:8.33Context_Model (extrevaro/e-merlin), a genome-scale metabolic model of Escherichia coli str. K-12 substr. MG1655. It holds 18 reactions and 28 genes.
The model file names no subsystems; reactions are grouped by the subsystem or pathway that their identifiers have in BiGG, VMH, KEGG or MetaCyc, so a group may be only a fragment of its pathway.

reaction | equation | compartment | EC | gene rule | PMID
ENO: Enolase | D-Glycerate 2-phosphate <-> H2O + Phosphoenolpyruvate | cytosol | 4.2.1.11 | eno | -
PYK: Pyruvate kinase | ADP C10H12N5O10P2 + H+ + Phosphoenolpyruvate -> ATP C10H12N5O13P3 + Pyruvate | cytosol | 2.7.1.40 | pykF or pykA | -
PDH: Pyruvate dehydrogenase | Coenzyme A + Nicotinamide adenine dinucleotide + Pyruvate -> Acetyl-CoA + CO2 + Nicotinamide adenine dinucleotide - reduced | cytosol | 1.2.1, 1.2.1.51, 1.2.4.1 | aceE and aceF and lpd | -
PPS: Phosphoenolpyruvate synthase | ATP C10H12N5O13P3 + H2O + Pyruvate -> AMP C10H12N5O7P + 2 H+ + Phosphoenolpyruvate + Phosphate | cytosol | 2.7.9.2 | ppsA | -
GLCP2: Glycogen phosphorylase | Branching glycogen + Phosphate -> D-Glucose 1-phosphate | cytosol | 2.4.1.1 | malP or glgP | -
GLGC: Glucose-1-phosphate adenylyltransferase | ATP C10H12N5O13P3 + D-Glucose 1-phosphate + H+ -> ADPglucose C16H23N5O15P2 + Diphosphate | cytosol | 2.7.7.27 | glgC | -
GLDBRAN2: Glycogen debranching enzyme (bglycogen -> glycogen) | Branching glycogen -> Glycogen C6H10O5 | cytosol | 2.4.1.18 | glgX | -
GLCP: Glycogen phosphorylase | Glycogen C6H10O5 + Phosphate -> D-Glucose 1-phosphate | cytosol | - | malP or glgP | -
PGM: Phosphoglycerate mutase | D-Glycerate 2-phosphate <-> 3-Phospho-D-glycerate | cytosol | 5.4.2.1, 5.4.2.11, 5.4.2.12 | gpmA or gpmM or ytjC | -
PGK: Phosphoglycerate kinase | 3-Phospho-D-glycerate + ATP C10H12N5O13P3 <-> 3-Phospho-D-glyceroyl phosphate + ADP C10H12N5O10P2 | cytosol | 2.7.2.3 | pgk | -
GAPD: Glyceraldehyde-3-phosphate dehydrogenase | Glyceraldehyde 3-phosphate + Nicotinamide adenine dinucleotide + Phosphate <-> 3-Phospho-D-glyceroyl phosphate + H+ + Nicotinamide adenine dinucleotide - reduced | cytosol | 1.2.1.12, 1.2.1.59 | gapA | -
FBA: Fructose-bisphosphate aldolase | D-Fructose 1,6-bisphosphate <-> Dihydroxyacetone phosphate + Glyceraldehyde 3-phosphate | cytosol | 4.1.2.13 | ydjI or fbaB or fbaA | -
TPI: Triose-phosphate isomerase | Dihydroxyacetone phosphate <-> Glyceraldehyde 3-phosphate | cytosol | 5.3.1.1 | tpiA | -
FBP: Fructose-bisphosphatase | D-Fructose 1,6-bisphosphate + H2O -> D-Fructose 6-phosphate + Phosphate | cytosol | 3.1.3.11 | yggF or glpX or fbp | -
PGI: Glucose-6-phosphate isomerase | D-Glucose 6-phosphate <-> D-Fructose 6-phosphate | cytosol | 5.3.1.9 | pgi | -
PFK: Phosphofructokinase | ATP C10H12N5O13P3 + D-Fructose 6-phosphate -> ADP C10H12N5O10P2 + D-Fructose 1,6-bisphosphate + H+ | cytosol | 2.7.1.11 | pfkB or pfkA | -
G6PP: Glucose-6-phosphate phosphatase | D-Glucose 6-phosphate + H2O -> D-Glucose + Phosphate | cytosol | 3.1.3.58, 3.1.3.9 | ybiV | -
HEX1: Hexokinase (D-glucose:ATP) | ATP C10H12N5O13P3 + D-Glucose -> ADP C10H12N5O10P2 + D-Glucose 6-phosphate + H+ | cytosol | 2.7.1.1, 2.7.1.2 | glk | -

Genes: eno, ydjI, fbaB, fbaA, yggF, glpX, fbp, ybiV, malP, glgP, glgX, glgC, gapA, glk, aceE, aceF, lpd, pgi, pgk, gpmA, gpmM, ytjC, pfkB, pfkA, ppsA, pykF, pykA, tpiA